Pathway: Porphyrin metabolism - Acinetobacter baumannii AB031
KEGG pathway abaa00860
Organism: Acinetobacter baumannii AB031 (Prokaryotes > Bacteria > other Gammaproteobacteria > Acinetobacter)
The steps and any description are KEGG's general ones. This genome's genes are matched to them by orthology.
Class: Metabolism > Metabolism of cofactors and vitamins

[Heme biosynthesis, plants and bacteria, glutamate => heme (module M00121, complete in this genome)]
(1) L-Glutamate => L-Glutamyl-tRNA(Glu). tRNA(Glu) + L-Glutamate + ATP <=> L-Glutamyl-tRNA(Glu) + Diphosphate + AMP (R05578, EC 6.1.1.17). Catalysed by glutamyl-tRNA synthetase: IX88_00795.
(2) L-Glutamyl-tRNA(Glu) => (S)-4-Amino-5-oxopentanoate. L-Glutamyl-tRNA(Glu) + NADPH + H+ <=> (S)-4-Amino-5-oxopentanoate + tRNA(Glu) + NADP+ (R04109, EC 1.2.1.70). Catalysed by glutamyl-tRNA reductase: IX88_06175.
(3) (S)-4-Amino-5-oxopentanoate => 5-Aminolevulinate. 5-Aminolevulinate <=> (S)-4-Amino-5-oxopentanoate (R02272, EC 5.4.3.8). Catalysed by glutamate-1-semialdehyde 2,1-aminomutase: IX88_15520.
(4) 5-Aminolevulinate => Porphobilinogen. 2 5-Aminolevulinate <=> Porphobilinogen + 2 H2O (R00036, EC 4.2.1.24). Catalysed by porphobilinogen synthase: IX88_06510.
(5) Porphobilinogen => Hydroxymethylbilane. 4 Porphobilinogen + H2O <=> Hydroxymethylbilane + 4 Ammonia (R00084, EC 2.5.1.61). Catalysed by hydroxymethylbilane synthase: IX88_03535.
(6) Hydroxymethylbilane => Uroporphyrinogen III. Hydroxymethylbilane <=> Uroporphyrinogen III + H2O (R03165, EC 4.2.1.75). Catalysed by uroporphyrinogen-III synthase: IX88_03540.
(7) Uroporphyrinogen III => Coproporphyrinogen III. Uroporphyrinogen III <=> Coproporphyrinogen III + 4 CO2 (R03197, EC 4.1.1.37). Catalysed by uroporphyrinogen decarboxylase: IX88_15150.
(8) Coproporphyrinogen III => Protoporphyrinogen IX. Coproporphyrinogen III + Oxygen <=> Protoporphyrinogen IX + 2 CO2 + 2 H2O (R03220, EC 1.3.3.3). Catalysed by coproporphyrinogen III oxidase: IX88_00310.
(9) Protoporphyrinogen IX => Protoporphyrin. Protoporphyrinogen IX + 3 Acceptor <=> Protoporphyrin + 3 Reduced acceptor (R12605, EC 1.3.99.-). Catalysed by protoporphyrinogen IX oxidase: IX88_06290.
(10) Protoporphyrin => Heme. Protoporphyrin + Fe2+ <=> Heme + 2 H+ (R00310, EC 4.98.1.1). Catalysed by protoporphyrin/coproporphyrin ferrochelatase: IX88_04200.

[Siroheme biosynthesis, glutamyl-tRNA => siroheme (module M00846, complete in this genome)]
(1) L-Glutamyl-tRNA(Glu) => (S)-4-Amino-5-oxopentanoate. Reaction R04109 (IX88_06175), as in step 2 of module M00121.
(2) (S)-4-Amino-5-oxopentanoate => 5-Aminolevulinate. Reaction R02272 (IX88_15520), as in step 3 of module M00121.
(3) 5-Aminolevulinate => Porphobilinogen. Reaction R00036 (IX88_06510), as in step 4 of module M00121.
(4) Porphobilinogen => Hydroxymethylbilane. Reaction R00084 (IX88_03535), as in step 5 of module M00121.
(5) Hydroxymethylbilane => Uroporphyrinogen III. Reaction R03165 (IX88_03540), as in step 6 of module M00121.
(6) Uroporphyrinogen III => Precorrin 2. 2 S-Adenosyl-L-methionine + Uroporphyrinogen III <=> 2 S-Adenosyl-L-homocysteine + Precorrin 2 (R03194, EC 2.1.1.107). Catalysed by uroporphyrin-III C-methyltransferase / precorrin-2 dehydrogenase / sirohydrochlorin ferrochelatase: IX88_16795.
(7) Precorrin 2 => Sirohydrochlorin. Precorrin 2 + NAD+ <=> Sirohydrochlorin + NADH + H+ (R03947, EC 1.3.1.76). Catalysed by uroporphyrin-III C-methyltransferase / precorrin-2 dehydrogenase / sirohydrochlorin ferrochelatase: IX88_16795.
(8) Sirohydrochlorin => Siroheme. Siroheme + 2 H+ <=> Fe2+ + Sirohydrochlorin (R02864, EC 4.99.1.4). Catalysed by uroporphyrin-III C-methyltransferase / precorrin-2 dehydrogenase / sirohydrochlorin ferrochelatase: IX88_16795.

[Cobalamin biosynthesis, cobyrinate a,c-diamide => cobalamin (module M00122, partly present)]
(1) Cob(II)yrinate a,c diamide => Adenosyl cobyrinate a,c diamide. 2 ATP + 2 Cob(II)yrinate a,c diamide + [Reduced NADPH---hemoprotein reductase] <=> 2 Triphosphate + 2 Adenosyl cobyrinate a,c diamide + [Oxidized NADPH---hemoprotein reductase] (R12184, EC 2.5.1.17). Catalysed by cob(I)alamin adenosyltransferase: IX88_17565.
(2) Adenosyl cobyrinate a,c diamide => Adenosyl cobyrinate hexaamide. Reaction R05225. No gene is listed for this step.
(3) Adenosyl cobyrinate hexaamide => Adenosyl cobinamide. Reaction R07302. No gene is listed for this step.
(4) Adenosyl cobinamide => Adenosyl cobinamide phosphate. Adenosyl cobinamide + ATP <=> Adenosyl cobinamide phosphate + ADP (R05221, EC 2.7.1.156). Catalysed by adenosylcobinamide kinase / adenosylcobinamide-phosphate guanylyltransferase: IX88_10215. Alternatively: Adenosyl cobinamide + GTP <=> Adenosyl cobinamide phosphate + GDP (R06558, EC 2.7.1.156). Catalysed by adenosylcobinamide kinase / adenosylcobinamide-phosphate guanylyltransferase: IX88_10215.
(5) Adenosyl cobinamide phosphate => Adenosine-GDP-cobinamide. Adenosyl cobinamide phosphate + GTP <=> Adenosine-GDP-cobinamide + Diphosphate (R05222, EC 2.7.7.62). Catalysed by adenosylcobinamide kinase / adenosylcobinamide-phosphate guanylyltransferase: IX88_10215.
(6) New starting compound: Dimethylbenzimidazole => N1-(5-Phospho-alpha-D-ribosyl)-5,6-dimethylbenzimidazole. Nicotinate D-ribonucleotide + Dimethylbenzimidazole <=> Nicotinate + N1-(5-Phospho-alpha-D-ribosyl)-5,6-dimethylbenzimidazole + H+ (R04148, EC 2.4.2.21). Catalysed by nicotinate-nucleotide--dimethylbenzimidazole phosphoribosyltransferase: IX88_10220.
(7) N1-(5-Phospho-alpha-D-ribosyl)-5,6-dimethylbenzimidazole => alpha-Ribazole. N1-(5-Phospho-alpha-D-ribosyl)-5,6-dimethylbenzimidazole + H2O <=> alpha-Ribazole + Orthophosphate (R04594, EC 3.1.3.73). Catalysed by alpha-ribazole phosphatase: IX88_10225.
(8) Adenosine-GDP-cobinamide + alpha-Ribazole => Cobamide coenzyme. Cobamide coenzyme + GMP <=> Adenosine-GDP-cobinamide + alpha-Ribazole (R05223, EC 2.7.8.26). Catalysed by adenosylcobinamide-GDP ribazoletransferase: IX88_10235.

[Further reactions]
* Coproporphyrin III => Fe-coproporphyrin III. Fe-coproporphyrin III + 2 H+ <=> Coproporphyrin III + Fe2+ (R11329, EC 4.99.1.9). Catalysed by protoporphyrin/coproporphyrin ferrochelatase: IX88_04200.
* Cob(I)yrinate a,c diamide => Adenosyl cobyrinate a,c diamide. Cob(I)yrinate a,c diamide + ATP <=> Adenosyl cobyrinate a,c diamide + Triphosphate (R05220, EC 2.5.1.17). Catalysed by cob(I)alamin adenosyltransferase: IX88_17565.
* Uroporphyrinogen I => Coproporphyrinogen I. Uroporphyrinogen I <=> Coproporphyrinogen I + 4 CO2 (R04972, EC 4.1.1.37). Catalysed by uroporphyrinogen decarboxylase: IX88_15150.
* Fe2+ => Fe3+. Oxygen + 4 Fe2+ + 4 H+ <=> 4 Fe3+ + 2 H2O (R00078, EC 1.16.3.1). Catalysed by bacterioferritin: IX88_00650, IX88_05995.
* Heme => Heme O. Heme + H2O + trans,trans-Farnesyl diphosphate <=> Heme O + Diphosphate (R07411, EC 2.5.1.141). Catalysed by heme o synthase: IX88_13400.
* Cob(I)alamin => Cobamide coenzyme. ATP + Cob(I)alamin <=> Triphosphate + Cobamide coenzyme (R01492, EC 2.5.1.17). Catalysed by cob(I)alamin adenosyltransferase: IX88_17565.
* Cobinamide => Adenosyl cobinamide. ATP + Cobinamide <=> Triphosphate + Adenosyl cobinamide (R07268, EC 2.5.1.17). Catalysed by cob(I)alamin adenosyltransferase: IX88_17565.

[Modules complete in this genome]
* Heme biosynthesis, plants and bacteria, glutamate => heme (M00121)
* Siroheme biosynthesis, glutamyl-tRNA => siroheme (M00846)
